L.1528 (cdanielmachado/yeast_36_strains): Transport
Organism: Saccharomyces cerevisiae S288C
25 reactions and 24 genes.
The model file names no subsystems; reactions are grouped by the subsystem or pathway that their identifiers have in BiGG, VMH, KEGG or MetaCyc, so a group may be only a fragment of its pathway.

1. Adenosine transport in via proton symport
   Adenosine [extracellular space] + H+ [extracellular space] -> Adenosine [cytosol] + H+ [cytosol]
   Genes: FUN26 [YAL022C]

2. L asparagine reversible transport via proton symport
   L-Asparagine [extracellular space] + H+ [extracellular space] <-> L-Asparagine [cytosol] + H+ [cytosol]
   Genes: GNP1 [YDR508C] or GAP1 [YKR039W] or AGP1 [YCL025C] or DIP5 [YPL265W]

3. L aspartate reversible transport via proton symport
   L-Aspartate [extracellular space] + H+ [extracellular space] <-> L-Aspartate [cytosol] + H+ [cytosol]
   Genes: GAP1 [YKR039W] or AGP3 [YFL055W] or DIP5 [YPL265W]

4. R R  butanediol transport
   R R 2 3 Butanediol [cytosol] <-> R R 2 3 Butanediol [extracellular space]

5. Cytosine transport in via proton symport
   Cytosine [extracellular space] + H+ [extracellular space] -> Cytosine [cytosol] + H+ [cytosol]
   Genes: FCY22 [YER060W_A] or FCY2 [YER056C] or FCY21 [YER060W] or TPN1 [YGL186C]

6. Cytidine transport in via proton symport
   Cytidine [extracellular space] + H+ [extracellular space] -> Cytidine [cytosol] + H+ [cytosol]
   Genes: FUN26 [YAL022C]

7. Fumarate reversible transport via symport
   Fumarate [extracellular space] + H+ [extracellular space] <-> Fumarate [cytosol] + H+ [cytosol]

8. D galactose transport in via proton symport
   D-Galactose [extracellular space] + H+ [extracellular space] -> D-Galactose [cytosol] + H+ [cytosol]
   Genes: HXT9 [YJL219W] or HXT11 [YOL156W] or GAL2 [YLR081W] or HXT10 [YFL011W] or HXT14 [YNL318C] or STL1 [YDR536W]

9. L glutamate transport via proton symport  reversible
   L-Glutamate [extracellular space] + H+ [extracellular space] <-> L-Glutamate [cytosol] + H+ [cytosol]
   Genes: AGP1 [YCL025C] or STL1 [YDR536W] or AGP3 [YFL055W] or GAP1 [YKR039W] or DIP5 [YPL265W]

10. L histidine reversible transport via proton symport
   H+ [extracellular space] + L-Histidine [extracellular space] <-> H+ [cytosol] + L-Histidine [cytosol]
   Genes: AGP1 [YCL025C] or HIP1 [YGR191W] or GAP1 [YKR039W] or TAT1 [YBR069C]

11. Indoleacetaldehyde transport  extracellular
   Indole 3 acetaldehyde [cytosol] <-> Indole 3 acetaldehyde [extracellular space]

12. L isoleucine reversible transport via proton symport
   H+ [extracellular space] + L-Isoleucine [extracellular space] <-> H+ [cytosol] + L-Isoleucine [cytosol]
   Genes: BAP2 [YBR068C] or GAP1 [YKR039W] or TAT1 [YBR069C] or AGP1 [YCL025C] or BAP3 [YDR046C]

13. Inositol transport in via proton symport
   H+ [extracellular space] + Myo-Inositol [extracellular space] -> H+ [cytosol] + Myo-Inositol [cytosol]
   Genes: ITR1 [YDR497C] or ITR2 [YOL103W]

14. Inosine transport in via proton symport
   H+ [extracellular space] + Inosine [extracellular space] -> H+ [cytosol] + Inosine [cytosol]

15. L leucine reversible transport via proton symport
   H+ [extracellular space] + L-Leucine [extracellular space] <-> H+ [cytosol] + L-Leucine [cytosol]
   Genes: BAP3 [YDR046C] or AGP1 [YCL025C] or TAT1 [YBR069C] or GAP1 [YKR039W] or BAP2 [YBR068C] or GNP1 [YDR508C]

16. L malate reversible transport via proton symport
   H+ [extracellular space] + L-Malate [extracellular space] <-> H+ [cytosol] + L-Malate [cytosol]

17. L phenylalanine reversible transport via proton symport
   H+ [extracellular space] + L-Phenylalanine [extracellular space] <-> H+ [cytosol] + L-Phenylalanine [cytosol]
   Genes: BAP2 [YBR068C] or AGP1 [YCL025C] or GAP1 [YKR039W] or TAT2 [YOL020W] or BAP3 [YDR046C]

18. Riboflavin transport in via proton symport
   H+ [extracellular space] + Riboflavin [extracellular space] -> H+ [cytosol] + Riboflavin [cytosol]

19. L serine reversible transport via proton symport
   H+ [extracellular space] + L-Serine [extracellular space] <-> H+ [cytosol] + L-Serine [cytosol]
   Genes: GAP1 [YKR039W] or AGP1 [YCL025C] or AGP3 [YFL055W] or GNP1 [YDR508C] or DIP5 [YPL265W]

20. Thymidine transport in via proton symport
   H+ [extracellular space] + Thymidine [extracellular space] -> H+ [cytosol] + Thymidine [cytosol]

21. L threonine reversible transport via proton symport
   H+ [extracellular space] + L-Threonine [extracellular space] <-> H+ [cytosol] + L-Threonine [cytosol]
   Genes: AGP1 [YCL025C] or GAP1 [YKR039W] or TAT1 [YBR069C] or GNP1 [YDR508C]

22. L tryptophan reversible transport via proton symport
   H+ [extracellular space] + L-Tryptophan [extracellular space] <-> H+ [cytosol] + L-Tryptophan [cytosol]
   Genes: BAP2 [YBR068C] or GAP1 [YKR039W] or TAT1 [YBR069C] or TAT2 [YOL020W] or BAP3 [YDR046C]

23. L tyrosine reversible transport via proton symport
   H+ [extracellular space] + L-Tyrosine [extracellular space] <-> H+ [cytosol] + L-Tyrosine [cytosol]
   Genes: BAP3 [YDR046C] or BAP2 [YBR068C] or GAP1 [YKR039W] or TAT1 [YBR069C] or AGP1 [YCL025C] or TAT2 [YOL020W] or AGP1 [YCL025C]

24. Uracil transport in via proton symport
   H+ [extracellular space] + Uracil [extracellular space] -> H+ [cytosol] + Uracil [cytosol]
   Genes: FUR4 [YBR021W]

25. L valine reversible transport via proton symport
   H+ [extracellular space] + L-Valine [extracellular space] <-> H+ [cytosol] + L-Valine [cytosol]
   Genes: TAT1 [YBR069C] or AGP1 [YCL025C] or GAP1 [YKR039W] or BAP3 [YDR046C] or BAP2 [YBR068C]